Helicobacter pylori J99 SEED model (ModelSEED/ProjectNotebooks): Folate Biosynthesis
Organism: Helicobacter pylori J99
12 reactions and 8 genes.

1. chorismate:L-glutamine aminotransferase (rxn01257), EC 2.6.1.85
   L-Glutamine + Chorismate ⇌ L-Glutamate + ADC  (cytosol)
   Genes: (peg.1198) or (peg.277)

2. Tetrahydrofolate:L-glutamate gamma-ligase (ADP-forming) (rxn00689), EC 6.3.2.17
   ATP + L-Glutamate + Tetrahydrofolate → ADP + Phosphate + H+ + THF-L-glutamate  (cytosol)
   Genes: peg.1450

3. 7,8-dihydropteroate:L-glutamate ligase (ADP-forming) (rxn01603), EC 6.3.2.12
   ATP + L-Glutamate + Dihydropteroate → ADP + Phosphate + H+ + Dihydrofolate  (cytosol)
   Genes: peg.1450

4. 5,6,7,8-Tetrahydrofolate:NADP+ oxidoreductase (rxn00686), EC 1.5.1.3
   NADP + Tetrahydrofolate ⇌ NADPH + H+ + Dihydrofolate  (cytosol)
   Genes: peg.1149

5. Dihydrofolate:NADP+ oxidoreductase (rxn01602), EC 1.5.1.3
   NADP + Dihydrofolate ⇌ NADPH + H+ + Folate  (cytosol)
   Genes: peg.1149

6. 4-amino-4-deoxychorismate pyruvate-lyase (rxn03841), EC 4.1.3.38
   ADC → Pyruvate + H+ + ABEE  (cytosol)
   Genes: peg.277

7. 2-Amino-4-hydroxy-6-hydroxymethyl-7,8-dihydropteridine:4- (rxn02200), EC 2.5.1.15
   ABEE + 6-hydroxymethyl dihydropterin ⇌ H2O + Dihydropteroate  (cytosol)
   Genes: peg.1149

8. 2-Amino-4-hydroxy-6-hydroxymethyl-7,8-dihydropteridine- (rxn02201), EC 2.5.1.15
   ABEE + 2-Amino-4-hydroxy-6-hydroxymethyl-7-8-dihydropteridinediphosphate → PPi + Dihydropteroate  (cytosol)
   Genes: peg.1149

9. 2-Amino-4-hydroxy-6-(D-erythro-1,2,3-trihydroxypropyl)-7,8- (rxn02504), EC 4.1.2.25
   Dihydroneopterin ⇌ Glycolaldehyde + 6-hydroxymethyl dihydropterin  (cytosol)
   Genes: peg.1399

10. ATP:2-amino-4-hydroxy-6-hydroxymethyl-7,8-dihydropteridine (rxn02503), EC 2.7.6.3
   ATP + 6-hydroxymethyl dihydropterin ⇌ AMP + 2-Amino-4-hydroxy-6-hydroxymethyl-7-8-dihydropteridinediphosphate  (cytosol)
   Genes: peg.385

11. 5,10-Methylenetetrahydrofolate:glycine hydroxymethyltransferase (rxn00692), EC 2.1.2.1
   H2O + Glycine + 5-10-Methylenetetrahydrofolate ⇌ L-Serine + Tetrahydrofolate  (cytosol)
   Genes: peg.170

12. 5,10-methylenetetrahydrofolate:NADP+ oxidoreductase (rxn00907), EC 1.5.1.5
   NADP + 5-10-Methylenetetrahydrofolate ⇌ NADPH + 5-10-Methenyltetrahydrofolate  (cytosol)
   Genes: peg.520

Genes: peg.1198, peg.277, peg.1149, peg.1399, peg.170, peg.520, peg.1450, peg.385